A KEGG organism pathway
Organism: Pseudomonas sp. NyZ201 (Prokaryotes > Bacteria > other Gammaproteobacteria > Pseudomonas)
The steps and any description are KEGG's general ones. This genome's genes are matched to them by orthology.
Only part of this genome's gene assignments is listed here.

Reactions:
* 3-[(3aS,4S,5R,7aS)-5-Hydroxy-7a-methyl-1-oxooctahydro-1H-inden-4-yl]-3-oxopropanoyl-CoA => Acetyl-CoA + (3aS,4S,5R,7aS)-5-Hydroxy-7a-methyl-1-oxooctahydro-1H-indene-4-carboxyl-CoA. 3-[(3aS,4S,5R,7aS)-5-Hydroxy-7a-methyl-1-oxooctahydro-1H-inden-4-yl]-3-oxopropanoyl-CoA + CoA <=> (3aS,4S,5R,7aS)-5-Hydroxy-7a-methyl-1-oxooctahydro-1H-indene-4-carboxyl-CoA + Acetyl-CoA (R13479, EC 2.3.1.16). Catalysed by acetyl-CoA acyltransferase: ACPFMA_12000.
* 9-Carboxy-6-methyl-3,7-dioxononanoyl-CoA => Acetyl-CoA + 7-Carboxy-4-methyl-5-oxoheptanoyl-CoA. 9-Carboxy-6-methyl-3,7-dioxononanoyl-CoA + CoA <=> 7-Carboxy-4-methyl-5-oxoheptanoyl-CoA + Acetyl-CoA (R13483, EC 2.3.1.16). Catalysed by acetyl-CoA acyltransferase: ACPFMA_12000.
* (25R)-3-Oxocholest-4-en-26-oyl-CoA <=> (25S)-3-Oxocholest-4-en-26-oyl-CoA (R13462, EC 5.1.99.4). Catalysed by alpha-methylacyl-CoA racemase: ACPFMA_13225.
* 3,24-Dioxocholest-4-en-26-oyl-CoA => Propanoyl-CoA + 3-Oxochol-4-en-24-oyl-CoA. 3,24-Dioxocholest-4-en-26-oyl-CoA + CoA <=> 3-Oxochol-4-en-24-oyl-CoA + Propanoyl-CoA (R13467, EC 2.3.1.16). Catalysed by acetyl-CoA acyltransferase: ACPFMA_12000.
* 3,22-Dioxochol-4-en-24-oyl-CoA => Acetyl-CoA + 3-Oxopregnene-20-carboxyl-CoA. 3,22-Dioxochol-4-en-24-oyl-CoA + CoA <=> 3-Oxopregnene-20-carboxyl-CoA + Acetyl-CoA (R13471, EC 2.3.1.16). Catalysed by acetyl-CoA acyltransferase: ACPFMA_12000.

This pathway is Steroid degradation - Pseudomonas sp. NyZ201.
KEGG pathway psny00984
Class: Metabolism > Xenobiotics biodegradation and metabolism
